KBase model GCF_000503895.1: Glutathione metabolism
Organism: Hyphomicrobium nitrativorans NL23
6 reactions and 9 genes.
The model file names no subsystems; reactions are grouped by the subsystem or pathway that their identifiers have in BiGG, VMH, KEGG or MetaCyc, so a group may be only a fragment of its pathway.

1. gamma-L-Glutamyl-L-cysteine:glycine ligase (ADP-forming) (rxn00351_c0), EC 6.3.2.3
   ATP + Glycine + gamma-Glutamylcysteine => ADP + Phosphate + GSH + H+  (cytosol)
   Genes: W911_RS03675
   KEGG R00497

2. Glutathione:hydrogen-peroxide oxidoreductase (rxn00205_c0), EC 1.11.1.9
   H2O2 + 2 GSH => 2 H2O + Oxidized glutathione  (cytosol)
   Genes: W911_RS08300
   KEGG R00274

3. glutathione:NADP+ oxidoreductase (rxn00086_c0), EC 1.6.4.2, 1.8.1.7
   NADP + 2 GSH <=> NADPH + H+ + Oxidized glutathione  (cytosol)
   Genes: W911_RS09950
   KEGG R00115

4. glutathione gamma-glutamylaminopeptidase (rxn00350_c0), EC 2.3.2.2, 3.4.19.13
   H2O + GSH <=> L-Glutamate + Cys-Gly  (cytosol)
   Genes: W911_RS07260
   KEGG R00494

5. L-Glutamate:L-cysteine gamma-ligase (ADP-forming) (rxn00646_c0), EC 6.3.2.2
   ATP + L-Glutamate + L-Cysteine => ADP + Phosphate + H+ + gamma-Glutamylcysteine  (cytosol)
   Genes: W911_RS15635
   KEGG R00894

6. L-cysteinylglycine dipeptidase (rxn00650_c0), EC 3.4.11.1, 3.4.11.2, 3.4.11.23
   H2O + Cys-Gly <=> Glycine + L-Cysteine  (cytosol)
   Genes: W911_RS05495 or W911_RS10710 or W911_RS11995 or W911_RS05200
   KEGG R00899